One subsystem of AGORA2 Streptococcus pneumoniae GA16531, a genome-scale metabolic model of Streptococcus pneumoniae GA16531, version 2.01: 4 reactions and 6 genes.

- (S)-2-Acetolactate + H+ -> (R)-Acetoin + CO2 in the cytosol. acetolactate decarboxylase (EC 4.1.1.5), encoded by SPAR40_RS10405.
- (R)-Acetoin + CoA + NAD+ <-> Acetaldehyde + Acetyl-CoA + H+ + NADH in the cytosol. acetoin dehydrogenase complex (EC 2.3.1.190), encoded by SPAR40_RS09415 and SPAR40_RS09405 and SPAR40_RS09400 and SPAR40_RS09410.
- R R 2 3 Butanediol + NAD+ <-> (R)-Acetoin + H+ + NADH in the cytosol. R R butanediol dehydrogenase (EC 1.1.1.4), encoded by SPAR40_RS06165.
- (S,S)-2,3-Butanediol + NAD+ <-> (S)-Acetoin + H+ + NADH in the cytosol. (S,S)-Butane-2,3-diol:NAD+ oxidoreductase (EC 1.1.1.76), encoded by SPAR40_RS06165.

Genes: SPAR40_RS10405, SPAR40_RS09415, SPAR40_RS09405, SPAR40_RS09400, SPAR40_RS09410, SPAR40_RS06165

Subsystem: Butanoate metabolism